One subsystem of Model Exported from COBRA Toolbox (ashi198/GSMM_internship), a genome-scale metabolic model of an organism or community that the file does not name: 22 reactions and 17 genes.

- 2-Octaprenyl-3-methyl-6-methoxy-1,4-benzoquinone + NADPH + O2 → H2O + NADP+ + 2-Octaprenyl-3-methyl-5-hydroxy-6-methoxy-1,4-benzoquinone in the cytoplasm. oxidoreductase, encoded by 1A01.fsa_assembly.RAST.CDS.4206.
- S-Adenosyl-L-methionine + 2-Octaprenyl-3-methyl-5-hydroxy-6-methoxy-1,4-benzoquinone ⇌ S-Adenosyl-L-homocysteine + Ubiquinone-8 in the cytoplasm. 3-demethylubiquinone-9 3-o-methyltransferase, encoded by 1A01.fsa_assembly.RAST.CDS.2021 or 1A01.fsa_assembly.RAST.CDS.2021.
- chorismate → 4-hydroxybenzoate + Pyruvate in the cytoplasm. Chorismate pyruvate lyase (EC 4.1.3.40), encoded by 1A01.fsa_assembly.RAST.CDS.3480.
- 4-hydroxybenzoate + all-trans-Octaprenyl diphosphate → 3-Octaprenyl-4-hydroxybenzoate + Diphosphate in the cytoplasm. Hydroxybenzoate octaprenyltransferase (EC 2.5.1.39), encoded by 1A01.fsa_assembly.RAST.CDS.3481.
- 3-Octaprenyl-4-hydroxybenzoate + H+ → 2-Octaprenylphenol + CO2 in the cytoplasm. Octaprenyl-hydroxybenzoate decarboxylase (EC 4.1.1.98), encoded by 1A01.fsa_assembly.RAST.CDS.4645 or 1A01.fsa_assembly.RAST.CDS.4251 or 1A01.fsa_assembly.RAST.CDS.4252.
- 2-Octaprenylphenol + H+ + NADPH + O2 → 2-Octaprenyl-6-hydroxyphenol + H2O + NADP+ in the cytoplasm. R04987, encoded by 1A01.fsa_assembly.RAST.CDS.1255.
- 2-Octaprenyl-6-hydroxyphenol + S-Adenosyl-L-methionine → 2-Octaprenyl-6-methoxyphenol + S-Adenosyl-L-homocysteine + H+ in the cytoplasm. 2-octaprenyl-6-hydroxyphenol methylase (EC 2.1.1.222), encoded by 1A01.fsa_assembly.RAST.CDS.2021 or 1A01.fsa_assembly.RAST.CDS.2021.
- 2-Octaprenyl-6-methoxyphenol + 2 ATP + 3 H2O + NAD+ → 2-Octaprenyl-6-methoxy-1,4-benzoquinol + 2 ADP + 3 H+ + NADH + 2 phosphate in the cytoplasm. 2-octaprenyl-6-methoxyphenol hydroxylase (anaerobic), no gene assigned.
- 2-Octaprenyl-6-methoxy-1,4-benzoquinol + S-Adenosyl-L-methionine → 2-Octaprenyl-3-methyl-6-methoxy- 1,4-benzoquinol + S-Adenosyl-L-homocysteine + H+ in the cytoplasm. 2-Octaprenyl-6-methoxy-benzoquinol methylase (EC 2.1.1.201), encoded by 1A01.fsa_assembly.RAST.CDS.638.
- 2-Octaprenyl-3-methyl-6-methoxy- 1,4-benzoquinol + 2 ATP + 3 H2O + NAD+ → 2-Octaprenyl-3-methyl-5-hydroxy-6-methoxy-1,4-benzoquinol + 2 ADP + 3 H+ + NADH + 2 phosphate in the cytoplasm. 2-Octaprenyl-3-methyl-6-methoxy-1,4-benzoquinol hydroxylase (anaerobic), no gene assigned.
- 2-Octaprenyl-3-methyl-5-hydroxy-6-methoxy-1,4-benzoquinol + S-Adenosyl-L-methionine → S-Adenosyl-L-homocysteine + H+ + Ubiquinol-8 in the cytoplasm. 3-Dimethylubiquinonol 3-methyltransferase (EC 2.1.1.64), encoded by 1A01.fsa_assembly.RAST.CDS.2021.
- 2-Octaprenyl-6-methoxyphenol + NADPH + O2 → 2-Octaprenyl-6-methoxy-1,4-benzoquinone + H2O + H+ + NADP+ in the cytoplasm. rxn03396, encoded by 1A01.fsa_assembly.RAST.CDS.1254.
- 2-Octaprenylphenol + 2 ATP + 3 H2O + NAD+ → 2-Octaprenyl-6-hydroxyphenol + 2 ADP + 3 H+ + NADH + 2 phosphate in the cytoplasm. 2-Octaprenylphenol hydroxylase (anaerobic), no gene assigned.
- chorismate ⇌ Isochorismate in the cytoplasm. isochorismate synthase (EC 5.4.4.2), encoded by 1A01.fsa_assembly.RAST.CDS.3718 or 1A01.fsa_assembly.RAST.CDS.3718.
- 2-Oxoglutarate + H+ + Isochorismate → 2-Succinyl-5-enolpyruvyl-6-hydroxy-3-cyclohexene-1-carboxylate + CO2 in the cytoplasm. 2-succinyl-5-enolpyruvyl-6-hydroxy-3-cyclohexene-1-carboxylic-acid synthase, encoded by 1A01.fsa_assembly.RAST.CDS.3719.
- 2-Succinyl-5-enolpyruvyl-6-hydroxy-3-cyclohexene-1-carboxylate → 2-Succinyl-6-hydroxy-2,4-cyclohexadiene-1-carboxylate + Pyruvate in the cytoplasm. 2-succinyl-6-hydroxy-2,4-cyclohexadiene-1-carboxylate synthase (EC 4.2.99.20), encoded by 1A01.fsa_assembly.RAST.CDS.3720.
- 2-Succinyl-6-hydroxy-2,4-cyclohexadiene-1-carboxylate → H2O + o-Succinylbenzoate in the cytoplasm. O-succinylbenzoate-CoA synthase (EC 4.2.1.113), encoded by 1A01.fsa_assembly.RAST.CDS.3722.
- ATP + CoA + o-Succinylbenzoate → AMP + Diphosphate + O-Succinylbenzoyl-CoA in the cytoplasm. o-succinylbenzoate-CoA ligase (EC 6.2.1.26), encoded by 1A01.fsa_assembly.RAST.CDS.3723.
- H+ + O-Succinylbenzoyl-CoA → 1,4-Dihydroxy-2-naphthoyl-CoA + H2O in the cytoplasm. 1,4-dihydroxy-2-naphthoyl-CoA synthase, encoded by 1A01.fsa_assembly.RAST.CDS.3721.
- O-Succinylbenzoyl-CoA → CoA + 1,4-Dihydroxy-2-naphthoate in the cytoplasm. naphthoate synthase (EC 4.1.3.36), encoded by 1A01.fsa_assembly.RAST.CDS.3721.
- 1,4-Dihydroxy-2-naphthoate + H+ + all-trans-Octaprenyl diphosphate → 2-Demethylmenaquinol 8 + CO2 + Diphosphate in the cytoplasm. 1,4-dihydroxy-2-naphthoate octaprenyltransferase (EC 2.5.1.74), encoded by 1A01.fsa_assembly.RAST.CDS.2342.
- 2-Demethylmenaquinol 8 + S-Adenosyl-L-methionine → S-Adenosyl-L-homocysteine + H+ + Menaquinol 8 in the cytoplasm. S-adenosylmethione:2-demthylmenaquinole methyltransferase (menaquinone 8) (EC 2.1.1.163), encoded by 1A01.fsa_assembly.RAST.CDS.638.

Subsystem: Ubiquinone and other terpenoid-quinone biosynthesis